One subsystem of AGORA2 Escherichia coli EC4422, a genome-scale metabolic model of Escherichia coli EC4422, version 2.01: 1140 reactions (part 4 of 5).

682. Glucuronate transport in via proton symport Ketoprofen Glucuronide, periplasmatic
   proton [periplasm] + Ketoprofen Glucuronide [periplasm] -> proton [cytosol] + Ketoprofen Glucuronide [cytosol]

683. beta-glucuronidase reaction product export Ketoprofen (2-(3-Benzoylphenyl)Propionic Acid), periplasmatic
   Ketoprofen (2-(3-Benzoylphenyl)Propionic Acid) [cytosol] -> Ketoprofen (2-(3-Benzoylphenyl)Propionic Acid) [periplasm]

684. Ketoprofen (2-(3-Benzoylphenyl)Propionic Acid) diffusion extracellular to periplasm
   Ketoprofen (2-(3-Benzoylphenyl)Propionic Acid) [extracellular space] <-> Ketoprofen (2-(3-Benzoylphenyl)Propionic Acid) [periplasm]

685. potassium diffusion extracellular to periplasm
   potassium [extracellular space] <-> potassium [periplasm]

686. potassium transport via uniport reversible (facilitated diffusion), periplasmatic
   potassium [periplasm] <-> potassium [cytosol]

687. potassium proton antiporter irreversible, periplasmatic
   proton [periplasm] + potassium [cytosol] -> proton [cytosol] + potassium [periplasm]

688. Lactulose diffusion extracellular to periplasm
   Lactulose [extracellular space] <-> Lactulose [periplasm]

689. Lactulose transport via proton symport, periplasmatic
   proton [periplasm] + Lactulose [periplasm] <-> proton [cytosol] + Lactulose [cytosol]

690. D-lactate diffusion extracellular to periplasm
   D-lactate [extracellular space] <-> D-lactate [periplasm]

691. D-Lactate Transport via Proton Symport, periplasmatic
   proton [periplasm] + D-lactate [periplasm] <-> proton [cytosol] + D-lactate [cytosol]

692. L-lactate diffusion extracellular to periplasm
   L-lactate [extracellular space] <-> L-lactate [periplasm]

693. L-Lactate Reversible Transport via Proton Symport, periplasmatic
   proton [periplasm] + L-lactate [periplasm] <-> proton [cytosol] + L-lactate [cytosol]

694. Lactose diffusion extracellular to periplasm
   Lactose [extracellular space] <-> Lactose [periplasm]

695. lactose transport via ABC system (import), periplasmatic
   ATP [cytosol] + Water [cytosol] + Lactose [periplasm] -> ADP [cytosol] + proton [cytosol] + Lactose [cytosol] + hydrogenphosphate [cytosol]

696. Lactose transport via proton symport, periplasmatic
   proton [periplasm] + Lactose [periplasm] <-> proton [cytosol] + Lactose [cytosol]

697. L-cysteate(1-) diffusion extracellular to periplasm
   L-cysteate(1-) [extracellular space] <-> L-cysteate(1-) [periplasm]

698. L-cysteate transport via ABC system, periplasmatic
   L-cysteate(1-) [periplasm] + ATP [cytosol] + Water [cytosol] -> L-cysteate(1-) [cytosol] + ADP [cytosol] + proton [cytosol] + hydrogenphosphate [cytosol]

699. L-leucine diffusion extracellular to periplasm
   L-leucine [extracellular space] <-> L-leucine [periplasm]

700. L-leucine transport via ABC system, periplasmatic
   ATP [cytosol] + Water [cytosol] + L-leucine [periplasm] -> ADP [cytosol] + proton [cytosol] + L-leucine [cytosol] + hydrogenphosphate [cytosol]

701. L-leucine reversible transport via proton symport, periplasmatic
   proton [periplasm] + L-leucine [periplasm] <-> proton [cytosol] + L-leucine [cytosol]

702. beta-glucuronidase reaction product export Losartan-E3174/ losartan-M6, periplasmatic
   Losartan-E3174/ losartan-M6 [cytosol] -> Losartan-E3174/ losartan-M6 [periplasm]

703. Losartan-E3174/ losartan-M6 diffusion extracellular to periplasm
   Losartan-E3174/ losartan-M6 [extracellular space] <-> Losartan-E3174/ losartan-M6 [periplasm]

704. Losartan-N1-glucuronide diffusion extracellular to periplasm
   Losartan-N1-glucuronide [extracellular space] <-> Losartan-N1-glucuronide [periplasm]

705. Glucuronate transport in via proton symport Losartan-N1-glucuronide, periplasmatic
   proton [periplasm] + Losartan-N1-glucuronide [periplasm] -> proton [cytosol] + Losartan-N1-glucuronide [cytosol]

706. Losartan-M4 (glucuronide derivative) diffusion extracellular to periplasm
   Losartan-M4 (glucuronide derivative) [extracellular space] <-> Losartan-M4 (glucuronide derivative) [periplasm]

707. Glucuronate transport in via proton symport Losartan-M4 (glucuronide derivative), periplasmatic
   proton [periplasm] + Losartan-M4 (glucuronide derivative) [periplasm] -> proton [cytosol] + Losartan-M4 (glucuronide derivative) [cytosol]

708. Losartan-N2-glucuronide / Losartan-M7 diffusion extracellular to periplasm
   Losartan-N2-glucuronide / Losartan-M7 [extracellular space] <-> Losartan-N2-glucuronide / Losartan-M7 [periplasm]

709. Glucuronate transport in via proton symport Losartan-N2-glucuronide / Losartan-M7, periplasmatic
   proton [periplasm] + Losartan-N2-glucuronide / Losartan-M7 [periplasm] -> proton [cytosol] + Losartan-N2-glucuronide / Losartan-M7 [cytosol]

710. beta-glucuronidase reaction product export Losartan, periplasmatic
   Losartan [cytosol] -> Losartan [periplasm]

711. Losartan diffusion extracellular to periplasm
   Losartan [extracellular space] <-> Losartan [periplasm]

712. Glycodeoxycholic Acid diffusion extracellular to periplasm
   Glycodeoxycholic Acid [extracellular space] <-> Glycodeoxycholic Acid [periplasm]

713. Maltohexaose diffusion extracellular to periplasm
   Maltohexaose [extracellular space] <-> Maltohexaose [periplasm]

714. maltohexaose transport via ABC system, periplasmatic
   ATP [cytosol] + Water [cytosol] + Maltohexaose [periplasm] -> ADP [cytosol] + proton [cytosol] + Maltohexaose [cytosol] + hydrogenphosphate [cytosol]

715. maltotriose diffusion extracellular to periplasm
   maltotriose [extracellular space] <-> maltotriose [periplasm]

716. Maltotriose transport via ABC system, periplasmatic, EC 3.6.3
   ATP [cytosol] + Water [cytosol] + maltotriose [periplasm] -> ADP [cytosol] + proton [cytosol] + maltotriose [cytosol] + hydrogenphosphate [cytosol]

717. Maltose diffusion extracellular to periplasm
   Maltose [extracellular space] <-> Maltose [periplasm]

718. maltose transport via ABC system, periplasmatic, EC 3.6.3.19
   ATP [cytosol] + Water [cytosol] + Maltose [periplasm] -> ADP [cytosol] + proton [cytosol] + Maltose [cytosol] + hydrogenphosphate [cytosol]

719. maltose transport via PEP:Pyr PTS, periplasmatic
   Maltose [periplasm] + Phosphoenolpyruvate [cytosol] -> Maltose 6-phosphate [cytosol] + Pyruvate [cytosol]

720. (S)-malate(2-) diffusion extracellular to periplasm
   L-malate [extracellular space] <-> L-malate [periplasm]

721. Malate transport via proton symport (2 H), periplasmatic
   2 proton [periplasm] + L-malate [periplasm] -> 2 proton [cytosol] + L-malate [cytosol]

722. L-malate reversible transport via proton symport, periplasmatic
   proton [periplasm] + L-malate [periplasm] <-> proton [cytosol] + L-malate [cytosol]

723. D-Mannose 6-phosphate diffusion extracellular to periplasm
   D-Mannose 6-phosphate [extracellular space] <-> D-Mannose 6-phosphate [periplasm]

724. Mannose-6-phosphate transport via phosphate antiport, periplasmatic
   D-Mannose 6-phosphate [periplasm] + 2 hydrogenphosphate [cytosol] -> D-Mannose 6-phosphate [cytosol] + 2 hydrogenphosphate [periplasm]

725. mannotriose (beta-1,4) diffusion extracellular to periplasm
   mannotriose (beta-1,4) [extracellular space] <-> mannotriose (beta-1,4) [periplasm]

726. mannotriose transport via ABC transporter, periplasmatic
   ATP [cytosol] + Water [cytosol] + mannotriose (beta-1,4) [periplasm] -> ADP [cytosol] + proton [cytosol] + mannotriose (beta-1,4) [cytosol] + hydrogenphosphate [cytosol]

727. D-Mannose diffusion extracellular to periplasm
   D-Mannose [extracellular space] <-> D-Mannose [periplasm]

728. mannose transport via ABC transporter, periplasmatic
   ATP [cytosol] + Water [cytosol] + D-Mannose [periplasm] -> ADP [cytosol] + proton [cytosol] + D-Mannose [cytosol] + hydrogenphosphate [cytosol]

729. D-mannose transport via PEP:Pyr PTS, periplasmatic
   D-Mannose [periplasm] + Phosphoenolpyruvate [cytosol] -> D-Mannose 6-phosphate [cytosol] + Pyruvate [cytosol]

730. Midazolam-Glucuronide diffusion extracellular to periplasm
   Midazolam-Glucuronide [extracellular space] <-> Midazolam-Glucuronide [periplasm]

731. Glucuronate transport in via proton symport Midazolam-glucuronide, periplasmatic
   proton [periplasm] + Midazolam-Glucuronide [periplasm] -> proton [cytosol] + Midazolam-Glucuronide [cytosol]

732. Midazolam Glucuronide diffusion extracellular to periplasm
   Midazolam Glucuronide [extracellular space] <-> Midazolam Glucuronide [periplasm]

733. Glucuronate transport in via proton symport Midazolam Glucuronide, periplasmatic
   proton [periplasm] + Midazolam Glucuronide [periplasm] -> proton [cytosol] + Midazolam Glucuronide [cytosol]

734. beta-glucuronidase reaction product export Midazolam, periplasmatic
   Midazolam [cytosol] -> Midazolam [periplasm]

735. Midazolam diffusion extracellular to periplasm
   Midazolam [extracellular space] <-> Midazolam [periplasm]

736. Melibiose diffusion extracellular to periplasm
   Melibiose [extracellular space] <-> Melibiose [periplasm]

737. Melibiose transport in via symport, reversible, periplasmatic
   proton [periplasm] + Melibiose [periplasm] <-> proton [cytosol] + Melibiose [cytosol]

738. methanol diffusion extracellular to periplasm
   methanol [extracellular space] <-> methanol [periplasm]

739. Methanol Diffusion, periplasmatic
   methanol [periplasm] <-> methanol [cytosol]

740. L-methionyl-L-alanine diffusion extracellular to periplasm
   L-methionyl-L-alanine [extracellular space] <-> L-methionyl-L-alanine [periplasm]

741. L-methionyl-L-alanine transport via ABC system, periplasmatic
   ATP [cytosol] + Water [cytosol] + L-methionyl-L-alanine [periplasm] -> ADP [cytosol] + proton [cytosol] + L-methionyl-L-alanine [cytosol] + hydrogenphosphate [cytosol]

742. L-methionine-R-sulfoxide diffusion extracellular to periplasm
   L-methionine-R-sulfoxide [extracellular space] <-> L-methionine-R-sulfoxide [periplasm]

743. L-methionine R-oxide transport via ABC system, periplasmatic
   ATP [cytosol] + Water [cytosol] + L-methionine-R-sulfoxide [periplasm] -> ADP [cytosol] + proton [cytosol] + L-methionine-R-sulfoxide [cytosol] + hydrogenphosphate [cytosol]

744. L-Methionine Sulfoxide diffusion extracellular to periplasm
   L-Methionine Sulfoxide [extracellular space] <-> L-Methionine Sulfoxide [periplasm]

745. L-methionine S-oxide transport via ABC system, periplasmatic
   ATP [cytosol] + Water [cytosol] + L-Methionine Sulfoxide [periplasm] -> ADP [cytosol] + proton [cytosol] + L-Methionine Sulfoxide [cytosol] + hydrogenphosphate [cytosol]

746. D-Methionine diffusion extracellular to periplasm
   D-Methionine [extracellular space] <-> D-Methionine [periplasm]

747. D-methionine transport via ABC system, periplasmatic
   ATP [cytosol] + Water [cytosol] + D-Methionine [periplasm] -> ADP [cytosol] + proton [cytosol] + D-Methionine [cytosol] + hydrogenphosphate [cytosol]

748. L-methionine diffusion extracellular to periplasm
   L-methionine [extracellular space] <-> L-methionine [periplasm]

749. magnesium diffusion extracellular to periplasm
   magnesium [extracellular space] <-> magnesium [periplasm]

750. magnesium transport via ABC system, periplasmatic
   ATP [cytosol] + Water [cytosol] + magnesium [periplasm] -> ADP [cytosol] + proton [cytosol] + magnesium [cytosol] + hydrogenphosphate [cytosol]

751. magnesium transport in/out via permease (no H+), periplasmatic
   magnesium [cytosol] <-> magnesium [periplasm]

752. Misonidazole Glucuronide diffusion extracellular to periplasm
   Misonidazole Glucuronide [extracellular space] <-> Misonidazole Glucuronide [periplasm]

753. Glucuronate transport in via proton symport Misonidazole Glucuronide, periplasmatic
   proton [periplasm] + Misonidazole Glucuronide [periplasm] -> proton [cytosol] + Misonidazole Glucuronide [cytosol]

754. beta-glucuronidase reaction product export Misonidazole, periplasmatic
   Misonidazole [cytosol] -> Misonidazole [periplasm]

755. Misonidazole diffusion extracellular to periplasm
   Misonidazole [extracellular space] <-> Misonidazole [periplasm]

756. Menaquinone Secretion/ Uptake (Menaquinone 8), periplasmatic
   Menaquinone 8 [cytosol] <-> Menaquinone 8 [periplasm]

757. Menaquinone 8 diffusion extracellular to periplasm
   Menaquinone 8 [extracellular space] <-> Menaquinone 8 [periplasm]

758. Mn2+ diffusion extracellular to periplasm
   Mn2+ [extracellular space] <-> Mn2+ [periplasm]

759. manganese transport in via proton symport, periplasmatic
   proton [periplasm] + Mn2+ [periplasm] -> proton [cytosol] + Mn2+ [cytosol]

760. D-Mannitol diffusion extracellular to periplasm
   D-Mannitol [extracellular space] <-> D-Mannitol [periplasm]

761. mannitol transport via PEP:Pyr PTS, periplasmatic
   D-Mannitol [periplasm] + Phosphoenolpyruvate [cytosol] -> D-Mannitol 1-phosphate [cytosol] + Pyruvate [cytosol]

762. 3-(n-Morpholino)Propanesulfonic Acid diffusion extracellular to periplasm
   3-(n-Morpholino)Propanesulfonic Acid [extracellular space] <-> 3-(n-Morpholino)Propanesulfonic Acid [periplasm]

763. MOPS transport via ABC system, periplasmatic
   ATP [cytosol] + Water [cytosol] + 3-(n-Morpholino)Propanesulfonic Acid [periplasm] -> ADP [cytosol] + proton [cytosol] + 3-(n-Morpholino)Propanesulfonic Acid [cytosol] + hydrogenphosphate [cytosol]

764. Menaquinone 7 secretion, periplasmatic
   Menaquinone 7 [cytosol] -> Menaquinone 7 [periplasm]

765. Menaquinone 7 diffusion extracellular to periplasm
   Menaquinone 7 [extracellular space] <-> Menaquinone 7 [periplasm]

766. Morphine 3-Glucuronide diffusion extracellular to periplasm
   Morphine 3-Glucuronide [extracellular space] <-> Morphine 3-Glucuronide [periplasm]

767. Glucuronate transport in via proton symport Morphine 3-Glucuronide, periplasmatic
   proton [periplasm] + Morphine 3-Glucuronide [periplasm] -> proton [cytosol] + Morphine 3-Glucuronide [cytosol]

768. Morphine 6-Glucuronide diffusion extracellular to periplasm
   Morphine 6-Glucuronide [extracellular space] <-> Morphine 6-Glucuronide [periplasm]

769. Glucuronate transport in via proton symport Morphine 6-Glucuronide, periplasmatic
   proton [periplasm] + Morphine 6-Glucuronide [periplasm] -> proton [cytosol] + Morphine 6-Glucuronide [cytosol]

770. beta-glucuronidase reaction product export Morphine, periplasmatic
   Morphine [cytosol] -> Morphine [periplasm]

771. Morphine diffusion extracellular to periplasm
   Morphine [extracellular space] <-> Morphine [periplasm]

772. methanesulfonate diffusion extracellular to periplasm
   methanesulfonate [extracellular space] <-> methanesulfonate [periplasm]

773. methanesulfonate transport via ABC system (periplasm), periplasmatic
   ATP [cytosol] + Water [cytosol] + methanesulfonate [periplasm] -> ADP [cytosol] + proton [cytosol] + methanesulfonate [cytosol] + hydrogenphosphate [cytosol]

774. Transport of Thf, Extracellular , periplasmatic
   5-Methyltetrahydrofolate [cytosol] -> 5-Methyltetrahydrofolate [periplasm]

775. Metronidazole Beta-D-Glucuronide diffusion extracellular to periplasm
   Metronidazole Beta-D-Glucuronide [extracellular space] <-> Metronidazole Beta-D-Glucuronide [periplasm]

776. Glucuronate transport in via proton symport Metronidazole Beta-D-Glucuronide, periplasmatic
   proton [periplasm] + Metronidazole Beta-D-Glucuronide [periplasm] -> proton [cytosol] + Metronidazole Beta-D-Glucuronide [cytosol]

777. beta-glucuronidase reaction product export Metronidazole, periplasmatic
   Metronidazole [cytosol] -> Metronidazole [periplasm]

778. Metronidazole diffusion extracellular to periplasm
   Metronidazole [extracellular space] <-> Metronidazole [periplasm]

779. Sodium diffusion extracellular to periplasm
   Sodium [extracellular space] <-> Sodium [periplasm]

780. Nicotinic acid transport by proton symport reversible, periplasmatic
   proton [cytosol] + Nicotinate [cytosol] <-> proton [periplasm] + Nicotinate [periplasm]

781. Nicotinate diffusion extracellular to periplasm
   Nicotinate [extracellular space] <-> Nicotinate [periplasm]

782. Sodium Proton Antiporter (H:Na Is 1:1), periplasmatic
   proton [periplasm] + Sodium [cytosol] <-> proton [cytosol] + Sodium [periplasm]

783. Nicotinamide transport by proton symport reversible, periplasmatic
   proton [cytosol] + Nicotinamide [cytosol] <-> proton [periplasm] + Nicotinamide [periplasm]

784. Nicotinamide diffusion extracellular to periplasm
   Nicotinamide [extracellular space] <-> Nicotinamide [periplasm]

785. Nitrosochloramphenicol diffusion extracellular to periplasm
   Nitrosochloramphenicol [extracellular space] <-> Nitrosochloramphenicol [periplasm]

786. Transport of Ammonium ion, periplasmatic
   Ammonium [periplasm] <-> Ammonium [cytosol]

787. Ammonium diffusion extracellular to periplasm
   Ammonium [extracellular space] <-> Ammonium [periplasm]

788. NMN diffusion extracellular to periplasm
   NMN [extracellular space] <-> NMN [periplasm]

789. NMN permease, periplasmatic
   NMN [periplasm] -> NMN [cytosol]

790. Nitrite diffusion extracellular to periplasm
   Nitrite [extracellular space] <-> Nitrite [periplasm]

791. nitrite transport in via proton symport, irreversible, periplasmatic
   proton [periplasm] + Nitrite [periplasm] -> proton [cytosol] + Nitrite [cytosol]

792. nitrate transport in via nitrite antiport, periplasmatic
   Nitrite [cytosol] + Nitrate [periplasm] -> Nitrite [periplasm] + Nitrate [cytosol]

793. Nitrate diffusion extracellular to periplasm
   Nitrate [extracellular space] <-> Nitrate [periplasm]

794. nitrate transport via ABC system, periplasmatic, EC 3.6.3.26
   ATP [cytosol] + Water [cytosol] + Nitrate [periplasm] -> ADP [cytosol] + proton [cytosol] + Nitrate [cytosol] + hydrogenphosphate [cytosol]

795. nitrate transport in via proton symport, periplasmatic
   proton [periplasm] + Nitrate [periplasm] -> proton [cytosol] + Nitrate [cytosol]

796. Nisoldipine (M5) Glucuronide diffusion extracellular to periplasm
   Nisoldipine (M5) Glucuronide [extracellular space] <-> Nisoldipine (M5) Glucuronide [periplasm]

797. Glucuronate transport in via proton symport Nisoldipine (M5) Glucuronide, periplasmatic
   proton [periplasm] + Nisoldipine (M5) Glucuronide [periplasm] -> proton [cytosol] + Nisoldipine (M5) Glucuronide [cytosol]

798. beta-glucuronidase reaction product export Nisoldipine (M5), periplasmatic
   Nisoldipine (M5) [cytosol] -> Nisoldipine (M5) [periplasm]

799. Nisoldipine (M5) diffusion extracellular to periplasm
   Nisoldipine (M5) [extracellular space] <-> Nisoldipine (M5) [periplasm]

800. Norverapamil Glucuronide diffusion extracellular to periplasm
   Norverapamil Glucuronide [extracellular space] <-> Norverapamil Glucuronide [periplasm]

801. Glucuronate transport in via proton symport Norverapamil Glucuronide, periplasmatic
   proton [periplasm] + Norverapamil Glucuronide [periplasm] -> proton [cytosol] + Norverapamil Glucuronide [cytosol]

802. Norverapamil diffusion extracellular to periplasm
   Norverapamil [extracellular space] <-> Norverapamil [periplasm]

803. Nitrazepam, Benzalin, Neozepam diffusion extracellular to periplasm
   Nitrazepam, Benzalin, Neozepam [extracellular space] <-> Nitrazepam, Benzalin, Neozepam [periplasm]

804. N-Hydroxylated Phenacetin Glucuronide diffusion extracellular to periplasm
   N-Hydroxylated Phenacetin Glucuronide [extracellular space] <-> N-Hydroxylated Phenacetin Glucuronide [periplasm]

805. Glucuronate transport in via proton symport N-Hydroxylated Phenacetin Glucuronide, periplasmatic
   N-Hydroxylated Phenacetin Glucuronide [periplasm] + proton [periplasm] -> N-Hydroxylated Phenacetin Glucuronide [cytosol] + proton [cytosol]

806. beta-glucuronidase reaction product export N-Hydroxylated Phenacetin, periplasmatic
   N-Hydroxylated Phenacetin [cytosol] -> N-Hydroxylated Phenacetin [periplasm]

807. N-Hydroxylated Phenacetin diffusion extracellular to periplasm
   N-Hydroxylated Phenacetin [extracellular space] <-> N-Hydroxylated Phenacetin [periplasm]

808. O2 transport in via diffusion, periplasmatic
   O2 [periplasm] -> O2 [cytosol]

809. O2 diffusion extracellular to periplasm
   O2 [extracellular space] <-> O2 [periplasm]

810. octadecanoate (n-C18:0) diffusion extracellular to periplasm
   octadecanoate (n-C18:0) [extracellular space] <-> octadecanoate (n-C18:0) [periplasm]

811. Octadecanoate transport via proton symport, periplasmatic
   proton [periplasm] + octadecanoate (n-C18:0) [periplasm] -> proton [cytosol] + octadecanoate (n-C18:0) [cytosol]

812. O-Desmethylepigalantamine Glucuronide diffusion extracellular to periplasm
   O-Desmethylepigalantamine Glucuronide [extracellular space] <-> O-Desmethylepigalantamine Glucuronide [periplasm]

813. Glucuronate transport in via proton symport O-Desmethylepigalantamine Glucuronide, periplasmatic
   proton [periplasm] + O-Desmethylepigalantamine Glucuronide [periplasm] -> proton [cytosol] + O-Desmethylepigalantamine Glucuronide [cytosol]

814. beta-glucuronidase reaction product export O-Desmethylepigalantamine, periplasmatic
   O-Desmethylepigalantamine [cytosol] -> O-Desmethylepigalantamine [periplasm]

815. O-Desmethylepigalantamine diffusion extracellular to periplasm
   O-Desmethylepigalantamine [extracellular space] <-> O-Desmethylepigalantamine [periplasm]

816. O-Desmethylgalantamine Glucuronide diffusion extracellular to periplasm
   O-Desmethylgalantamine Glucuronide [extracellular space] <-> O-Desmethylgalantamine Glucuronide [periplasm]

817. Glucuronate transport in via proton symport O-Desmethylgalantamine Glucuronide, periplasmatic
   proton [periplasm] + O-Desmethylgalantamine Glucuronide [periplasm] -> proton [cytosol] + O-Desmethylgalantamine Glucuronide [cytosol]

818. beta-glucuronidase reaction product export O-Desmethylgalantamine, periplasmatic
   O-Desmethylgalantamine [cytosol] -> O-Desmethylgalantamine [periplasm]

819. O-Desmethylgalantamine diffusion extracellular to periplasm
   O-Desmethylgalantamine [extracellular space] <-> O-Desmethylgalantamine [periplasm]

820. Etravarine Monohydroxylated Glucuronide (M7) diffusion extracellular to periplasm
   Etravarine Monohydroxylated Glucuronide (M7) [extracellular space] <-> Etravarine Monohydroxylated Glucuronide (M7) [periplasm]

821. Glucuronate transport in via proton symport Etravarine Monohydroxylated Glucuronide (M7), periplasmatic
   proton [periplasm] + Etravarine Monohydroxylated Glucuronide (M7) [periplasm] -> proton [cytosol] + Etravarine Monohydroxylated Glucuronide (M7) [cytosol]

822. beta-glucuronidase reaction product export Etravarine Monohydroxylated (M1  M2  M3), periplasmatic
   Etravarine Monohydroxylated (M1, M2, M3) [cytosol] -> Etravarine Monohydroxylated (M1, M2, M3) [periplasm]

823. Etravarine Monohydroxylated (M1, M2, M3) diffusion extracellular to periplasm
   Etravarine Monohydroxylated (M1, M2, M3) [extracellular space] <-> Etravarine Monohydroxylated (M1, M2, M3) [periplasm]

824. Phenobarbital O-Glucuronide diffusion extracellular to periplasm
   Phenobarbital O-Glucuronide [extracellular space] <-> Phenobarbital O-Glucuronide [periplasm]

825. Glucuronate transport in via proton symport Phenobarbital O-Glucuronide, periplasmatic
   proton [periplasm] + Phenobarbital O-Glucuronide [periplasm] -> proton [cytosol] + Phenobarbital O-Glucuronide [cytosol]

826. beta-glucuronidase reaction product export P-Hydroxyphenobarbital, periplasmatic
   P-Hydroxyphenobarbital [cytosol] -> P-Hydroxyphenobarbital [periplasm]

827. P-Hydroxyphenobarbital diffusion extracellular to periplasm
   P-Hydroxyphenobarbital [extracellular space] <-> P-Hydroxyphenobarbital [periplasm]

828. Oxalate secretion by diffusion, periplasmatic
   oxalate(2-) [cytosol] -> oxalate(2-) [periplasm]

829. oxalate(2-) diffusion extracellular to periplasm
   oxalate(2-) [extracellular space] <-> oxalate(2-) [periplasm]

830. phenylacetate diffusion extracellular to periplasm
   phenylacetate [extracellular space] <-> phenylacetate [periplasm]

831. phenylacetate transport in via proton symporter, periplasmatic
   proton [periplasm] + phenylacetate [periplasm] <-> proton [cytosol] + phenylacetate [cytosol]

832. Lead diffusion extracellular to periplasm
   Lead [extracellular space] <-> Lead [periplasm]

833. Lead (Pb+2) ABC transporter, periplasmatic
   ATP [cytosol] + Water [cytosol] + Lead [cytosol] -> ADP [cytosol] + proton [cytosol] + Lead [periplasm] + hydrogenphosphate [cytosol]

834. p-Cresol diffusion extracellular to periplasm
   p-Cresol [extracellular space] <-> p-Cresol [periplasm]

835. p-cresol transport via proton symport, periplasmatic
   proton [periplasm] + p-Cresol [periplasm] <-> proton [cytosol] + p-Cresol [cytosol]

836. Protoheme diffusion extracellular to periplasm
   Protoheme [extracellular space] <-> Protoheme [periplasm]

837. Heme transport via ABC system, periplasmatic
   ATP [cytosol] + Water [cytosol] + Protoheme [periplasm] -> ADP [cytosol] + proton [cytosol] + Protoheme [cytosol] + hydrogenphosphate [cytosol]

838. L-phenylalanine diffusion extracellular to periplasm
   L-phenylalanine [extracellular space] <-> L-phenylalanine [periplasm]

839. L-phenylalanine transport via proton symport, periplasmatic
   proton [periplasm] + L-phenylalanine [periplasm] -> proton [cytosol] + L-phenylalanine [cytosol]

840. Transport of L-Phenylalanine  via Diffusion, periplasmatic
   L-phenylalanine [periplasm] <-> L-phenylalanine [cytosol]

841. 3-(3-Hydroxyphenyl)Propionate Glucuronide diffusion extracellular to periplasm
   3-(3-Hydroxyphenyl)Propionate Glucuronide [extracellular space] <-> 3-(3-Hydroxyphenyl)Propionate Glucuronide [periplasm]

842. Glucuronate transport in via proton symport 3-(3-Hydroxyphenyl)Propionate Glucuronide, periplasmatic
   proton [periplasm] + 3-(3-Hydroxyphenyl)Propionate Glucuronide [periplasm] -> proton [cytosol] + 3-(3-Hydroxyphenyl)Propionate Glucuronide [cytosol]

843. beta-glucuronidase reaction product export 3-(3-hydroxyphenyl)propionate, periplasmatic
   p-hydroxyphenylpropionic acid [cytosol] -> p-hydroxyphenylpropionic acid [periplasm]

844. p-hydroxyphenylpropionic acid diffusion extracellular to periplasm
   p-hydroxyphenylpropionic acid [extracellular space] <-> p-hydroxyphenylpropionic acid [periplasm]

845. Phenacetin Glucuronide diffusion extracellular to periplasm
   Phenacetin Glucuronide [extracellular space] <-> Phenacetin Glucuronide [periplasm]

846. Glucuronate transport in via proton symport Phenacetin Glucuronide, periplasmatic
   proton [periplasm] + Phenacetin Glucuronide [periplasm] -> proton [cytosol] + Phenacetin Glucuronide [cytosol]

847. Pimelate diffusion extracellular to periplasm
   Pimelate [extracellular space] <-> Pimelate [periplasm]

848. pimelate transport via diffusion, reversible, periplasmatic
   Pimelate [periplasm] <-> Pimelate [cytosol]

849. phosphate transport via ABC system, periplasmatic
   ATP [cytosol] + Water [cytosol] + hydrogenphosphate [periplasm] -> ADP [cytosol] + proton [cytosol] + 2 hydrogenphosphate [cytosol]

850. PIt6b irreversible, periplasmatic
   proton [periplasm] + hydrogenphosphate [periplasm] -> proton [cytosol] + hydrogenphosphate [cytosol]

851. PIt7ir, periplasmatic
   3 Sodium [periplasm] + hydrogenphosphate [periplasm] -> 3 Sodium [cytosol] + hydrogenphosphate [cytosol]

852. hydrogenphosphate diffusion extracellular to periplasm
   hydrogenphosphate [extracellular space] <-> hydrogenphosphate [periplasm]

853. (R)-Pantothenate diffusion extracellular to periplasm
   (R)-Pantothenate [extracellular space] <-> (R)-Pantothenate [periplasm]

854. Pantothenate sodium symporter, periplasmatic
   Sodium [periplasm] + (R)-Pantothenate [periplasm] -> Sodium [cytosol] + (R)-Pantothenate [cytosol]

855. Propionate transport via proton symport reversible, periplasmatic
   proton [cytosol] + Propionate [cytosol] <-> proton [periplasm] + Propionate [periplasm]

856. propionate diffusion extracellular to periplasm
   Propionate [extracellular space] <-> Propionate [periplasm]

857. Diphosphate exporter, periplasmatic
   Diphosphate [cytosol] -> Diphosphate [periplasm]

858. Diphosphate diffusion extracellular to periplasm
   Diphosphate [extracellular space] <-> Diphosphate [periplasm]

859. Phenylpropanoate diffusion extracellular to periplasm
   Phenylpropanoate [extracellular space] <-> Phenylpropanoate [periplasm]

860. 3-phenylpropionate transport via proton symport, reversible, periplasmatic
   proton [periplasm] + Phenylpropanoate [periplasm] <-> proton [cytosol] + Phenylpropanoate [cytosol]

861. Probenecid Acyl Beta-D-Glucuronide diffusion extracellular to periplasm
   Probenecid Acyl Beta-D-Glucuronide [extracellular space] <-> Probenecid Acyl Beta-D-Glucuronide [periplasm]

862. Glucuronate transport in via proton symport Probenecid Acyl Beta-D-Glucuronide, periplasmatic
   proton [periplasm] + Probenecid Acyl Beta-D-Glucuronide [periplasm] -> proton [cytosol] + Probenecid Acyl Beta-D-Glucuronide [cytosol]

863. beta-glucuronidase reaction product export Probenecid, periplasmatic
   Probenecid [cytosol] -> Probenecid [periplasm]

864. Probenecid diffusion extracellular to periplasm
   Probenecid [extracellular space] <-> Probenecid [periplasm]

865. Prontosil Glucuronide diffusion extracellular to periplasm
   Prontosil Glucuronide [extracellular space] <-> Prontosil Glucuronide [periplasm]

866. Glucuronate transport in via proton symport Prontosil Glucuronide, periplasmatic
   proton [periplasm] + Prontosil Glucuronide [periplasm] -> proton [cytosol] + Prontosil Glucuronide [cytosol]

867. beta-glucuronidase reaction product export Prontosil, periplasmatic
   Prontosil [cytosol] -> Prontosil [periplasm]

868. Prontosil diffusion extracellular to periplasm
   Prontosil [extracellular space] <-> Prontosil [periplasm]

869. Propranolol Glucuronide diffusion extracellular to periplasm
   Propranolol Glucuronide [extracellular space] <-> Propranolol Glucuronide [periplasm]

870. Glucuronate transport in via proton symport Propranolol Glucuronide, periplasmatic
   proton [periplasm] + Propranolol Glucuronide [periplasm] -> proton [cytosol] + Propranolol Glucuronide [cytosol]

871. beta-glucuronidase reaction product export Propranolol, periplasmatic
   Propranolol [cytosol] -> Propranolol [periplasm]

872. Propranolol diffusion extracellular to periplasm
   Propranolol [extracellular space] <-> Propranolol [periplasm]

873. L-proline diffusion extracellular to periplasm
   L-proline [extracellular space] <-> L-proline [periplasm]

874. Transport of Proline via Pat4, periplasmatic
   L-proline [periplasm] <-> L-proline [cytosol]

875. L-proline transport via ABC system, periplasmatic
   ATP [cytosol] + Water [cytosol] + L-proline [periplasm] -> ADP [cytosol] + proton [cytosol] + hydrogenphosphate [cytosol] + L-proline [cytosol]

876. L proline transport in via proton symport, periplasmatic
   proton [periplasm] + L-proline [periplasm] -> proton [cytosol] + L-proline [cytosol]

877. Na+/Proline-L Symporter, periplasmatic
   Sodium [periplasm] + L-proline [periplasm] -> Sodium [cytosol] + L-proline [cytosol]

878. Paroxetine Mii Glucuronide diffusion extracellular to periplasm
   Paroxetine Mii Glucuronide [extracellular space] <-> Paroxetine Mii Glucuronide [periplasm]

879. Glucuronate transport in via proton symport Paroxetine Mii Glucuronide, periplasmatic
   proton [periplasm] + Paroxetine Mii Glucuronide [periplasm] -> proton [cytosol] + Paroxetine Mii Glucuronide [cytosol]

880. beta-glucuronidase reaction product export Paroxetine Mii, periplasmatic
   Paroxetine Mii [cytosol] -> Paroxetine Mii [periplasm]

881. Paroxetine Mii diffusion extracellular to periplasm
   Paroxetine Mii [extracellular space] <-> Paroxetine Mii [periplasm]

882. Paroxetine Mi Glucuronide diffusion extracellular to periplasm
   Paroxetine Mi Glucuronide [extracellular space] <-> Paroxetine Mi Glucuronide [periplasm]

883. Glucuronate transport in via proton symport Paroxetine Mi Glucuronide, periplasmatic
   proton [periplasm] + Paroxetine Mi Glucuronide [periplasm] -> proton [cytosol] + Paroxetine Mi Glucuronide [cytosol]

884. beta-glucuronidase reaction product export Paroxetine Mi, periplasmatic
   Paroxetine Mi [cytosol] -> Paroxetine Mi [periplasm]

885. Paroxetine Mi diffusion extracellular to periplasm
   Paroxetine Mi [extracellular space] <-> Paroxetine Mi [periplasm]

886. pitavastatin-glucuronide diffusion extracellular to periplasm
   pitavastatin-glucuronide [extracellular space] <-> pitavastatin-glucuronide [periplasm]

887. Glucuronate transport in via proton symport pitavastatin-glucuronide, periplasmatic
   proton [periplasm] + pitavastatin-glucuronide [periplasm] -> proton [cytosol] + pitavastatin-glucuronide [cytosol]

888. beta-glucuronidase reaction product export pitavastatin, periplasmatic
   pitavastatin [cytosol] -> pitavastatin [periplasm]

889. pitavastatin diffusion extracellular to periplasm
   pitavastatin [extracellular space] <-> pitavastatin [periplasm]

890. pravastatin glucuronide diffusion extracellular to periplasm
   pravastatin glucuronide [extracellular space] <-> pravastatin glucuronide [periplasm]

891. Glucuronate transport in via proton symport pravastatin glucuronide, periplasmatic
   proton [periplasm] + pravastatin glucuronide [periplasm] -> proton [cytosol] + pravastatin glucuronide [cytosol]

892. beta-glucuronidase reaction product export pravastatin, periplasmatic
   pravastatin [cytosol] -> pravastatin [periplasm]

893. pravastatin diffusion extracellular to periplasm
   pravastatin [extracellular space] <-> pravastatin [periplasm]

894. Pyridoxamine diffusion extracellular to periplasm
   Pyridoxamine [extracellular space] <-> Pyridoxamine [periplasm]

895. Pyridoxamine transport via ECF transporter, periplasmatic
   ATP [cytosol] + Water [cytosol] + Pyridoxamine [periplasm] -> ADP [cytosol] + proton [cytosol] + hydrogenphosphate [cytosol] + Pyridoxamine [cytosol]

896. Pyridoxine diffusion extracellular to periplasm
   Pyridoxine [extracellular space] <-> Pyridoxine [periplasm]

897. Pyridoxine transport via ECF transporter, periplasmatic
   ATP [cytosol] + Water [cytosol] + Pyridoxine [periplasm] -> ADP [cytosol] + proton [cytosol] + hydrogenphosphate [cytosol] + Pyridoxine [cytosol]

898. Pyridoxal diffusion extracellular to periplasm
   Pyridoxal [extracellular space] <-> Pyridoxal [periplasm]

899. Pyridoxal transport via ECF transporter, periplasmatic
   ATP [cytosol] + Water [cytosol] + Pyridoxal [periplasm] -> ADP [cytosol] + proton [cytosol] + hydrogenphosphate [cytosol] + Pyridoxal [cytosol]

900. Lactam N-Glucuronide Of R406 diffusion extracellular to periplasm
   Lactam N-Glucuronide Of R406 [extracellular space] <-> Lactam N-Glucuronide Of R406 [periplasm]

901. Glucuronate transport in via proton symport Lactam N-Glucuronide Of R406, periplasmatic
   proton [periplasm] + Lactam N-Glucuronide Of R406 [periplasm] -> proton [cytosol] + Lactam N-Glucuronide Of R406 [cytosol]

902. beta-glucuronidase reaction product export R406, periplasmatic
   R406 [cytosol] -> R406 [periplasm]

903. R406 diffusion extracellular to periplasm
   R406 [extracellular space] <-> R406 [periplasm]

904. Glucuronide R529 diffusion extracellular to periplasm
   Glucuronide R529 [extracellular space] <-> Glucuronide R529 [periplasm]

905. Glucuronate transport in via proton symport Glucuronide R529, periplasmatic
   proton [periplasm] + Glucuronide R529 [periplasm] -> proton [cytosol] + Glucuronide R529 [cytosol]

906. beta-glucuronidase reaction product export R529, periplasmatic
   R529 [cytosol] -> R529 [periplasm]

907. R529 diffusion extracellular to periplasm
   R529 [extracellular space] <-> R529 [periplasm]

908. R788 (Fostamatinib) diffusion extracellular to periplasm
   R788 (Fostamatinib) [extracellular space] <-> R788 (Fostamatinib) [periplasm]

909. regorafenib-N-?î?Ö-glucuronide diffusion extracellular to periplasm
   regorafenib-N-ß-glucuronide [extracellular space] <-> regorafenib-N-ß-glucuronide [periplasm]

910. Glucuronate transport in via proton symport regorafenib-glucuronide, periplasmatic
   proton [periplasm] + regorafenib-N-ß-glucuronide [periplasm] -> proton [cytosol] + regorafenib-N-ß-glucuronide [cytosol]

911. beta-glucuronidase reaction product export regorafenib, periplasmatic
   Regorafenib [cytosol] -> Regorafenib [periplasm]

912. Regorafenib diffusion extracellular to periplasm
   Regorafenib [extracellular space] <-> Regorafenib [periplasm]

913. Repaglinide Acyl-Beta-D-Glucuronide diffusion extracellular to periplasm
   Repaglinide Acyl-Beta-D-Glucuronide [extracellular space] <-> Repaglinide Acyl-Beta-D-Glucuronide [periplasm]

914. Glucuronate transport in via proton symport Repaglinide Acyl-Beta-D-Glucuronide, periplasmatic
   proton [periplasm] + Repaglinide Acyl-Beta-D-Glucuronide [periplasm] -> proton [cytosol] + Repaglinide Acyl-Beta-D-Glucuronide [cytosol]

915. beta-glucuronidase reaction product export Repaglinide, periplasmatic
   Repaglinide [cytosol] -> Repaglinide [periplasm]

916. Repaglinide diffusion extracellular to periplasm
   Repaglinide [extracellular space] <-> Repaglinide [periplasm]

917. Riboflavin diffusion extracellular to periplasm
   Riboflavin [extracellular space] <-> Riboflavin [periplasm]

918. riboflavin transport in via proton symport reversible, periplasmatic
   proton [periplasm] + Riboflavin [periplasm] <-> proton [cytosol] + Riboflavin [cytosol]

919. D-ribose diffusion extracellular to periplasm
   D-ribose [extracellular space] <-> D-ribose [periplasm]

920. D-ribose transport via ABC system, periplasmatic, EC 3.6.3.17
   ATP [cytosol] + Water [cytosol] + D-ribose [periplasm] -> ADP [cytosol] + proton [cytosol] + hydrogenphosphate [cytosol] + D-ribose [cytosol]

921. D-ribose transport out via ABC system, periplasmatic
   ATP [cytosol] + Water [cytosol] + D-ribose [cytosol] -> ADP [cytosol] + proton [cytosol] + hydrogenphosphate [cytosol] + D-ribose [periplasm]

922. SKF 104557 Carbamyl Glucuronide diffusion extracellular to periplasm
   SKF 104557 Carbamyl Glucuronide [extracellular space] <-> SKF 104557 Carbamyl Glucuronide [periplasm]

Subsystem: Transport, periplasmatic